One subsystem of 1897016.0 (lanl/friendlyNets), a genome-scale metabolic model of Roseburia sp. CAG:10041_57: 18 reactions and 16 genes.
The model file names no subsystems; reactions are grouped by the subsystem or pathway that their identifiers have in BiGG, VMH, KEGG or MetaCyc, so a group may be only a fragment of its pathway.

1. ATP:L-aspartate 4-phosphotransferase, EC 2.7.2.4
   ATP + L-Aspartate <-> 4-Phospho-L-aspartate + ADP  (cytosol)
   Genes: OLA60014.1

2. L-Aspartate-4-semialdehyde:NADP+ oxidoreductase (phosphorylating), EC 1.2.1.11
   NADPH + H+ + 4-Phospho-L-aspartate -> NADP + Phosphate + L-Aspartate4-semialdehyde  (cytosol)
   Genes: OLA62434.1

3. L-Homoserine:NAD+ oxidoreductase, EC 1.1.1.3
   L-Homoserine + NAD <-> NADH + H+ + L-Aspartate4-semialdehyde  (cytosol)
   Genes: OLA60015.1 or OLA60577.1

4. L-Homoserine:NADP+ oxidoreductase, EC 1.1.1.3
   NADP + L-Homoserine <-> NADPH + H+ + L-Aspartate4-semialdehyde  (cytosol)
   Genes: OLA60015.1 or OLA60577.1

5. ATP:L-homoserine O-phosphotransferase, EC 2.7.1.39
   ATP + L-Homoserine -> O-Phospho-L-homoserine + ADP + H+  (cytosol)
   Genes: OLA59350.1

6. O-phospho-L-homoserine phosphate-lyase (adding water;L-threonine-forming), EC 4.2.3.1, 4.2.99.2
   H2O + O-Phospho-L-homoserine -> Phosphate + L-Threonine  (cytosol)
   Genes: OLA61571.1

7. L-threonine ammonia-lyase (2-oxobutanoate-forming), EC 4.3.1.19
   L-Threonine -> 2-Oxobutyrate + NH3  (cytosol)
   Genes: OLA62656.1

8. L-threonine acetaldehyde-lyase (glycine-forming), EC 4.1.2.5
   L-Threonine <-> Glycine + Acetaldehyde  (cytosol)
   Genes: OLA57921.1

9. 5,10-Methylenetetrahydrofolate:glycine hydroxymethyltransferase, EC 2.1.2.1
   H2O + Glycine + 5-10-Methylenetetrahydrofolate <-> Tetrahydrofolate + L-Serine  (cytosol)
   Genes: OLA59995.1

10. L-serine ammonia-lyase, EC 4.2.1.13, 4.3.1.17, 4.3.1.19
   L-Serine -> NH3 + Pyruvate  (cytosol)
   Genes: (OLA58743.1 and OLA58744.1) or OLA62656.1

11. L-serine hydro-lyase [adding 1-C-(indol-3-yl)glycerol 3-phosphate; L-tryptophan and glyceraldehyde-3-phosphate-forming], EC 4.2.1.20
   L-Serine + Indoleglycerol phosphate -> H2O + L-Tryptophan + Glyceraldehyde3-phosphate  (cytosol)
   Genes: OLA62218.1 and OLA62097.1

12. L-serine hydro-lyase (adding homocysteine; L-cystathionine-forming), EC 4.2.1.22
   L-Serine + Homocysteine -> H2O + (2R)-2-azaniumyl-4-{[(2R)-2-azaniumyl-2-carboxylatoethyl]sulfanyl}butanoate  (cytosol)

13. CYSTAGLY-RXN
   H2O + (2R)-2-azaniumyl-4-{[(2R)-2-azaniumyl-2-carboxylatoethyl]sulfanyl}butanoate -> NH3 + L-Cysteine + 2-Oxobutyrate  (cytosol)

14. L-Allothreonine acetaldehyde-lyase, EC 4.1.2.48, 4.1.2.49, 4.1.2.5
   L-Allothreonine <-> Glycine + Acetaldehyde  (cytosol)
   Genes: OLA57921.1

15. Succinyl-CoA:glycine C-succinyl-transferase(decarboxylating), EC 2.3.1.37
   Glycine + H+ + Succinyl-CoA -> CoA + CO2 + 5-Aminolevulinate  (cytosol)

16. O-phospho-L-serine phosphohydrolase, EC 3.1.3.3
   phosphoserine + H2O -> Phosphate + L-Serine  (cytosol)
   Genes: OLA59350.1

17. 3-Phospho-D-glycerate:NAD+ 2-oxidoreductase, EC 1.1.1.95
   NAD + 3-Phosphoglycerate <-> 3-Phosphonooxypyruvate + NADH + H+  (cytosol)
   Genes: OLA58334.1 or OLA62441.1

18. 3-Phosphoserine:2-oxoglutarate aminotransferase, EC 2.6.1.52
   2-Oxoglutarate + phosphoserine <-> L-Glutamate + 3-Phosphonooxypyruvate  (cytosol)
   Genes: OLA62442.1

Genes: OLA58743.1, OLA58744.1, OLA62656.1, OLA60014.1, OLA59995.1, OLA60015.1, OLA60577.1, OLA62434.1, OLA59350.1, OLA61571.1, OLA58334.1, OLA62441.1, OLA57921.1, OLA62218.1, OLA62097.1, OLA62442.1

Subsystem: Glycine, serine and threonine metabolism